Biosynthesis of unsaturated fatty acids in Bacillus tusciae (strain DSM 2912 / NBRC 15312 / T2)
Subsystem of Path2Models BMID000000140889, a genome-scale metabolic model of Bacillus tusciae (strain DSM 2912 / NBRC 15312 / T2). It holds 8 reactions and 14 genes.
The model assigns no subsystems; reactions are grouped by the KEGG pathway of their KEGG reaction, so a group may be only a fragment of its pathway. Arrows are two-way because the pipeline did not curate directions.

reaction | equation | compartment | EC | gene rule | PMID
Acyl-[acyl-carrier-protein],hydrogen-donor:oxygen oxidoreductase | Oleoyl-[acyl-carrier protein] + 2 H2O + an oxidized electron acceptor <=> Octadecanoyl-[acyl-carrier protein] + AH2 + dioxygen | intracellular | 1.14.19.2 | Btus_3008 | -
R07765 | H(+) + NADH(2-) + (2E)-Octadecenoyl-[acp] <=> Octadecanoyl-[acyl-carrier protein] + NAD(+) | intracellular | 1.3.1.93 | Btus_1047 or Btus_3019 | -
steroyl-CoA,hydrogen-donor:oxygen oxidoreductase | 2 H(+) + 2 ferrocytochrome b5 + stearoyl-CoA(4-) + dioxygen <=> 2 ferricytochrome b5 + 2 H2O + oleoyl-CoA(4-) | intracellular | 1.14.19.1 | Btus_3008 | -
R07764 | H2O + (2E)-Octadecenoyl-[acp] <=> 3-Hydroxyoctadecanoyl-[acp] | intracellular | 4.2.1.134 | Btus_3207 | -
R07763 | H(+) + 3-Oxostearoyl-[acp] + NADPH <=> 3-Hydroxyoctadecanoyl-[acp] + NADP(+) | intracellular | 1.1.1.100 | Btus_0471 or Btus_0756 or Btus_1260 or Btus_1443 or Btus_1586 or Btus_1870 or Btus_1974 or Btus_3057 | -
R07759 | H(+) + 3-oxooctadecanoyl-CoA(4-) + NADPH <=> 3-hydroxyoctadecanoyl-CoA(4-) + NADP(+) | intracellular | 1.1.1.-, 1.1.1.211, 1.1.1.330 | Btus_0471 or Btus_0756 or Btus_1260 or Btus_1443 or Btus_1586 or Btus_1870 or Btus_1974 or Btus_3057 | -
R07762 | CO(2) + 3-Oxostearoyl-[acp] + holo-[acyl-carrier protein] <=> carboxyacetyl-[acyl-carrier protein] + palmitoyl-[acyl-carrier protein] | intracellular | 2.3.1.179, 2.3.1.199, 2.3.1.41 | Btus_1445 | -
Palmitoyl-CoA hydrolase | H2O + palmitoyl-CoA <=> H(+) + palmitate + CoA | intracellular | 3.1.2.2, 3.1.2.22 | Btus_2397 | -